One subsystem of KBase model GCF_000092865.1, a genome-scale metabolic model of Cellulomonas flavigena DSM 20109: 17 reactions and 26 genes.
The model file names no subsystems; reactions are grouped by the subsystem or pathway that their identifiers have in BiGG, VMH, KEGG or MetaCyc, so a group may be only a fragment of its pathway.

1. D-Glyceraldehyde-3-phosphate:NAD+ oxidoreductase(phosphorylating), EC 1.2.1.12, 1.2.1.59
   NAD + Phosphate + Glyceraldehyde3-phosphate <=> NADH + H+ + 1,3-Bisphospho-D-glycerate  (cytosol)
   Genes: CFLA_RS09840
   KEGG R01061

2. ATP:3-phospho-D-glycerate 1-phosphotransferase, EC 2.7.2.3
   ATP + 3-Phosphoglycerate <=> ADP + 1,3-Bisphospho-D-glycerate  (cytosol)
   Genes: CFLA_RS09835
   KEGG R01512

3. GTP:oxaloacetate carboxy-lyase (adding GTP;phosphoenolpyruvate-forming), EC 4.1.1.32
   Oxaloacetate + GTP => CO2 + GDP + Phosphoenolpyruvate  (cytosol)
   Genes: CFLA_RS02390
   KEGG R00431

4. ATP:pyruvate 2-O-phosphotransferase, EC 2.7.1.40
   ATP + Pyruvate <=> ADP + Phosphoenolpyruvate + H+  (cytosol)
   Genes: CFLA_RS10025
   KEGG R00200

5. 2-phospho-D-glycerate hydro-lyase (phosphoenolpyruvate-forming), EC 4.2.1.11
   2-Phospho-D-glycerate <=> H2O + Phosphoenolpyruvate  (cytosol)
   Genes: CFLA_RS04555
   KEGG R00658

6. (S)-Lactate:NAD+ oxidoreductase, EC 1.1.1.27
   NAD + L-Lactate <=> NADH + Pyruvate + H+  (cytosol)
   Genes: CFLA_RS07895
   KEGG R00703

7. pyruvate:thiamin diphosphate acetaldehydetransferase (decarboxylating), EC 1.2.4.1, 2.2.1.6, 4.1.1.1
   Pyruvate + TPP + H+ => CO2 + 2-Hydroxyethyl-ThPP  (cytosol)
   Genes: (CFLA_RS05880 and CFLA_RS05875) or CFLA_RS10865 or (CFLA_RS17040 and CFLA_RS17120 and CFLA_RS17035)
   KEGG R00014

8. 2-(alpha-Hydroxyethyl)thiamine diphosphate:lipoamide, EC 1.2.4.1
   Lipoamide + 2-Hydroxyethyl-ThPP <=> TPP + S-Acetyldihydrolipoamide  (cytosol)
   Genes: CFLA_RS10865 or (CFLA_RS17040 and CFLA_RS17120 and CFLA_RS17035)
   KEGG R03270

9. D-glyceraldehyde-3-phosphate aldose-ketose-isomerase, EC 5.3.1.1
   Glyceraldehyde3-phosphate <=> Glycerone-phosphate  (cytosol)
   Genes: CFLA_RS09830
   KEGG R01015

10. ATP:beta-D-glucose 6-phosphotransferase, EC 2.7.1.1, 2.7.1.2
   ATP + beta-D-Glucose <=> ADP + H+ + beta-D-Glucose 6-phosphate  (cytosol)
   Genes: CFLA_RS10475
   KEGG R01600

11. beta-D-Glucose 6-phosphate ketol-isomerase, EC 5.3.1.9
   beta-D-Glucose 6-phosphate <=> D-fructose-6-phosphate  (cytosol)
   Genes: CFLA_RS06600
   KEGG R03321

12. alpha-D-Glucose 6-phosphate ketol-isomerase, EC 5.1.3.15, 5.3.1.9
   D-glucose-6-phosphate <=> beta-D-Glucose 6-phosphate  (cytosol)
   Genes: CFLA_RS06600
   KEGG R02739

13. 2-Phospho-D-glycerate 2,3-phosphomutase, EC 5.4.2.1, 5.4.2.11, 5.4.2.12
   2-Phospho-D-glycerate <=> 3-Phosphoglycerate  (cytosol)
   Genes: CFLA_RS01610 and CFLA_RS03290 and CFLA_RS02750
   KEGG R01518

14. Ethanol:NAD+ oxidoreductase, EC 1.1.1.1, 1.1.1.71
   NAD + Ethanol <=> NADH + H+ + Acetaldehyde  (cytosol)
   Genes: CFLA_RS14335 and CFLA_RS02690 and CFLA_RS03070 and CFLA_RS05280
   KEGG R00754

15. Acetaldehyde:NAD+ oxidoreductase, EC 1.2.1.3, 1.2.1.5
   H2O + NAD + Acetaldehyde => NADH + Acetate + 2 H+  (cytosol)
   Genes: CFLA_RS13025
   KEGG R00710

16. Acetate:CoA ligase (AMP-forming), EC 6.2.1.1
   ATP + CoA + Acetate <=> PPi + AMP + Acetyl-CoA + H+  (cytosol)
   Genes: CFLA_RS14205 and CFLA_RS06960
   KEGG R00235

17. alpha-D-Glucose 1-phosphate 1,6-phosphomutase, EC 5.4.2.2, 5.4.2.5
   Glucose-1-phosphate <=> D-glucose-6-phosphate  (cytosol)
   Genes: CFLA_RS16110
   KEGG R08639

Genes: CFLA_RS10865, CFLA_RS17040, CFLA_RS17120, CFLA_RS17035, CFLA_RS10025, CFLA_RS09840, CFLA_RS13025, CFLA_RS02390, CFLA_RS06600, CFLA_RS07895, CFLA_RS09830, CFLA_RS10475, CFLA_RS09835, CFLA_RS01610, CFLA_RS03290, CFLA_RS02750, CFLA_RS14335, CFLA_RS02690, CFLA_RS03070, CFLA_RS05280, CFLA_RS05880, CFLA_RS05875, CFLA_RS04555, CFLA_RS14205, CFLA_RS06960, CFLA_RS16110

Subsystem: Glycolysis / Gluconeogenesis